Biosynthesis of secondary metabolites - Tahibacter amnicola (part 1 of 3)
KEGG pathway tamn01110
Organism: Tahibacter amnicola (Prokaryotes > Bacteria > other Gammaproteobacteria > Tahibacter)
The steps and any description are KEGG's general ones. This genome's genes are matched to them by orthology.
Class: Pathway map

[Valine/isoleucine biosynthesis, pyruvate => valine / 2-oxobutanoate => isoleucine (module M00019, complete in this genome)]
Step 1: Pyruvate <=> (S)-2-Acetolactate. (S)-2-Acetolactate + CO2 <=> 2 Pyruvate (R00226, EC 2.2.1.6). Catalysed by acetolactate synthase I/II/III large subunit: ilvG (N4264_03730); acetolactate synthase II small subunit: N4264_03735.
Step 2: (S)-2-Acetolactate <=> 3-Hydroxy-3-methyl-2-oxobutanoic acid (R05071, EC 1.1.1.86). Catalysed by ketol-acid reductoisomerase: ilvC (N4264_03725).
Step 3: 3-Hydroxy-3-methyl-2-oxobutanoic acid <=> (R)-2,3-Dihydroxy-3-methylbutanoate. (R)-2,3-Dihydroxy-3-methylbutanoate + NADP+ <=> 3-Hydroxy-3-methyl-2-oxobutanoic acid + NADPH + H+ (R04440, EC 1.1.1.86). Catalysed by ketol-acid reductoisomerase: ilvC.
Alternative to steps 2-3: (S)-2-Acetolactate => (R)-2,3-Dihydroxy-3-methylbutanoate. (R)-2,3-Dihydroxy-3-methylbutanoate + NADP+ <=> (S)-2-Acetolactate + NADPH + H+ (R04439, EC 1.1.1.86). Catalysed by ketol-acid reductoisomerase: ilvC.
Step 4: (R)-2,3-Dihydroxy-3-methylbutanoate <=> 3-Methyl-2-oxobutanoic acid. (R)-2,3-Dihydroxy-3-methylbutanoate <=> 3-Methyl-2-oxobutanoic acid + H2O (R04441, EC 4.2.1.9). Catalysed by dihydroxy-acid dehydratase: ilvD (N4264_03720).
Step 5: 3-Methyl-2-oxobutanoic acid <=> L-Valine. L-Valine + 2-Oxoglutarate <=> 3-Methyl-2-oxobutanoic acid + L-Glutamate (R01214, EC 2.6.1.42). Catalysed by branched-chain amino acid aminotransferase: N4264_03700, N4264_06390.
Step 6: New starting compound: 2-Oxobutanoate <=> (S)-2-Aceto-2-hydroxybutanoate. Pyruvate + 2-Oxobutanoate <=> (S)-2-Aceto-2-hydroxybutanoate + CO2 (R08648, EC 2.2.1.6). Catalysed by acetolactate synthase I/II/III large subunit: ilvG; acetolactate synthase II small subunit: N4264_03735.
Step 7: (S)-2-Aceto-2-hydroxybutanoate <=> (R)-3-Hydroxy-3-methyl-2-oxopentanoate (R05069, EC 1.1.1.86). Catalysed by ketol-acid reductoisomerase: ilvC.
Step 8: (R)-3-Hydroxy-3-methyl-2-oxopentanoate <=> (R)-2,3-Dihydroxy-3-methylpentanoate. (R)-2,3-Dihydroxy-3-methylpentanoate + NADP+ <=> (R)-3-Hydroxy-3-methyl-2-oxopentanoate + NADPH + H+ (R05068, EC 1.1.1.86). Catalysed by ketol-acid reductoisomerase: ilvC.
Step 9: (R)-2,3-Dihydroxy-3-methylpentanoate <=> (S)-3-Methyl-2-oxopentanoic acid. (R)-2,3-Dihydroxy-3-methylpentanoate <=> (S)-3-Methyl-2-oxopentanoic acid + H2O (R05070, EC 4.2.1.9). Catalysed by dihydroxy-acid dehydratase: ilvD.
Step 10: (S)-3-Methyl-2-oxopentanoic acid <=> L-Isoleucine. L-Isoleucine + 2-Oxoglutarate <=> (S)-3-Methyl-2-oxopentanoic acid + L-Glutamate (R02199, EC 2.6.1.42). Catalysed by branched-chain amino acid aminotransferase: N4264_03700, N4264_06390.

[Histidine biosynthesis, PRPP => histidine (module M00026, complete in this genome)]
Step 1: 5-Phospho-alpha-D-ribose 1-diphosphate <=> 1-(5-Phospho-D-ribosyl)-ATP. 1-(5-Phospho-D-ribosyl)-ATP + Diphosphate <=> ATP + 5-Phospho-alpha-D-ribose 1-diphosphate (R01071, EC 2.4.2.17). Catalysed by ATP phosphoribosyltransferase: hisG (N4264_20545).
Step 2: 1-(5-Phospho-D-ribosyl)-ATP <=> Phosphoribosyl-AMP. 1-(5-Phospho-D-ribosyl)-ATP + H2O <=> Phosphoribosyl-AMP + Diphosphate (R04035, EC 3.6.1.31). Catalysed by phosphoribosyl-AMP cyclohydrolase / phosphoribosyl-ATP pyrophosphohydrolase: hisIE (N4264_20510).
Step 3: Phosphoribosyl-AMP <=> 5-(5-Phospho-D-ribosylaminoformimino)-1-(5-phosphoribosyl)-imidazole-4-carboxamide. Phosphoribosyl-AMP + H2O <=> 5-(5-Phospho-D-ribosylaminoformimino)-1-(5-phosphoribosyl)-imidazole-4-carboxamide (R04037, EC 3.5.4.19). Catalysed by phosphoribosyl-AMP cyclohydrolase / phosphoribosyl-ATP pyrophosphohydrolase: hisIE.
Step 4: 5-(5-Phospho-D-ribosylaminoformimino)-1-(5-phosphoribosyl)-imidazole-4-carboxamide <=> N-(5'-Phospho-D-1'-ribulosylformimino)-5-amino-1-(5''-phospho-D-ribosyl)-4-imidazolecarboxamide (R04640, EC 5.3.1.16). Catalysed by phosphoribosylformimino-5-aminoimidazole carboxamide ribotide isomerase: N4264_20520.
Step 5: N-(5'-Phospho-D-1'-ribulosylformimino)-5-amino-1-(5''-phospho-D-ribosyl)-4-imidazolecarboxamide <=> D-erythro-1-(Imidazol-4-yl)glycerol 3-phosphate. N-(5'-Phospho-D-1'-ribulosylformimino)-5-amino-1-(5''-phospho-D-ribosyl)-4-imidazolecarboxamide + L-Glutamine <=> D-erythro-1-(Imidazol-4-yl)glycerol 3-phosphate + 1-(5'-Phosphoribosyl)-5-amino-4-imidazolecarboxamide + L-Glutamate (R04558, EC 4.3.2.10). Catalysed by imidazole glycerol-phosphate synthase subunit HisF: hisF (N4264_20515); imidazole glycerol-phosphate synthase subunit HisH: hisH (N4264_20525).
Step 6: D-erythro-1-(Imidazol-4-yl)glycerol 3-phosphate <=> 3-(Imidazol-4-yl)-2-oxopropyl phosphate. D-erythro-1-(Imidazol-4-yl)glycerol 3-phosphate <=> 3-(Imidazol-4-yl)-2-oxopropyl phosphate + H2O (R03457, EC 4.2.1.19). Catalysed by imidazoleglycerol-phosphate dehydratase / histidinol-phosphatase: hisB (N4264_20530).
Step 7: 3-(Imidazol-4-yl)-2-oxopropyl phosphate <=> L-Histidinol phosphate. L-Histidinol phosphate + 2-Oxoglutarate <=> 3-(Imidazol-4-yl)-2-oxopropyl phosphate + L-Glutamate (R03243, EC 2.6.1.9). Catalysed by histidinol-phosphate aminotransferase: hisC (N4264_18000), hisC (N4264_20535).
Step 8: L-Histidinol phosphate <=> L-Histidinol. L-Histidinol phosphate + H2O <=> L-Histidinol + Orthophosphate (R03013, EC 3.1.3.15). Catalysed by imidazoleglycerol-phosphate dehydratase / histidinol-phosphatase: hisB; histidinol-phosphatase: N4264_14085, N4264_22935.
Step 9: L-Histidinol <=> L-Histidinal. L-Histidinol + NAD+ <=> L-Histidinal + NADH + H+ (R03012, EC 1.1.1.23). Catalysed by histidinol dehydrogenase: hisD (N4264_20540).
Step 10: L-Histidinal <=> L-Histidine. L-Histidinal + H2O + NAD+ <=> L-Histidine + NADH + H+ (R01163, EC 1.1.1.23). Catalysed by histidinol dehydrogenase: hisD.

[Heme biosynthesis, plants and bacteria, glutamate => heme (module M00121, complete in this genome)]
Step 1: L-Glutamate <=> L-Glutamyl-tRNA(Glu). tRNA(Glu) + L-Glutamate + ATP <=> L-Glutamyl-tRNA(Glu) + Diphosphate + AMP (R05578, EC 6.1.1.17). Catalysed by glutamyl-tRNA synthetase: gltX (N4264_09690).
Step 2: L-Glutamyl-tRNA(Glu) <=> (S)-4-Amino-5-oxopentanoate. L-Glutamyl-tRNA(Glu) + NADPH + H+ <=> (S)-4-Amino-5-oxopentanoate + tRNA(Glu) + NADP+ (R04109, EC 1.2.1.70). Catalysed by glutamyl-tRNA reductase: hemA (N4264_22205).
Step 3: (S)-4-Amino-5-oxopentanoate <=> 5-Aminolevulinate. 5-Aminolevulinate <=> (S)-4-Amino-5-oxopentanoate (R02272, EC 5.4.3.8). Catalysed by glutamate-1-semialdehyde 2,1-aminomutase: hemL (N4264_05180).
Step 4: 5-Aminolevulinate <=> Porphobilinogen. 2 5-Aminolevulinate <=> Porphobilinogen + 2 H2O (R00036, EC 4.2.1.24). Catalysed by porphobilinogen synthase: hemB (N4264_02215).
Step 5: Porphobilinogen <=> Hydroxymethylbilane. 4 Porphobilinogen + H2O <=> Hydroxymethylbilane + 4 Ammonia (R00084, EC 2.5.1.61). Catalysed by hydroxymethylbilane synthase: hemC (N4264_24460).
Step 6: Hydroxymethylbilane <=> Uroporphyrinogen III. Hydroxymethylbilane <=> Uroporphyrinogen III + H2O (R03165, EC 4.2.1.75). Catalysed by uroporphyrinogen-III synthase: N4264_01320.
Step 7: Uroporphyrinogen III <=> Coproporphyrinogen III. Uroporphyrinogen III <=> Coproporphyrinogen III + 4 CO2 (R03197, EC 4.1.1.37). Catalysed by uroporphyrinogen decarboxylase: hemE (N4264_06690).
Step 8: Coproporphyrinogen III <=> Protoporphyrinogen IX. Coproporphyrinogen III + Oxygen <=> Protoporphyrinogen IX + 2 CO2 + 2 H2O (R03220, EC 1.3.3.3). Catalysed by coproporphyrinogen III oxidase: hemF (N4264_03315). Alternatively: Coproporphyrinogen III + 2 S-Adenosyl-L-methionine <=> Protoporphyrinogen IX + 2 CO2 + 2 L-Methionine + 2 5'-Deoxyadenosine (R06895, EC 1.3.98.3). Catalysed by oxygen-independent coproporphyrinogen III oxidase: N4264_07360, hemN (N4264_17710).
Step 9: Protoporphyrinogen IX => Protoporphyrin. Protoporphyrinogen IX + 3 Acceptor <=> Protoporphyrin + 3 Reduced acceptor (R12605, EC 1.3.99.-). Catalysed by protoporphyrinogen IX oxidase: N4264_00135.
Step 10: Protoporphyrin <=> Heme. Protoporphyrin + Fe2+ <=> Heme + 2 H+ (R00310, EC 4.98.1.1). Catalysed by protoporphyrin/coproporphyrin ferrochelatase: hemH (N4264_02845).

[Riboflavin biosynthesis, plants and bacteria, GTP => riboflavin/FMN/FAD (module M00125, complete in this genome)]
Step 1: GTP <=> 2,5-Diamino-6-(5-phospho-D-ribosylamino)pyrimidin-4(3H)-one. GTP + 4 H2O <=> Formate + 2,5-Diamino-6-(5-phospho-D-ribosylamino)pyrimidin-4(3H)-one + 2 Orthophosphate (R00425, EC 3.5.4.25). Catalysed by 3,4-dihydroxy 2-butanone 4-phosphate synthase / GTP cyclohydrolase II: ribB (N4264_24010).
Step 2: 2,5-Diamino-6-(5-phospho-D-ribosylamino)pyrimidin-4(3H)-one <=> 5-Amino-6-(5'-phosphoribosylamino)uracil. 2,5-Diamino-6-(5-phospho-D-ribosylamino)pyrimidin-4(3H)-one + H2O <=> 5-Amino-6-(5'-phosphoribosylamino)uracil + Ammonia (R03459, EC 3.5.4.26). Catalysed by diaminohydroxyphosphoribosylaminopyrimidine deaminase / 5-amino-6-(5-phosphoribosylamino)uracil reductase: ribD (N4264_24020).
Step 3: 5-Amino-6-(5'-phosphoribosylamino)uracil <=> 5-Amino-6-(5'-phospho-D-ribitylamino)uracil. 5-Amino-6-(5'-phospho-D-ribitylamino)uracil + NADP+ <=> 5-Amino-6-(5'-phosphoribosylamino)uracil + NADPH + H+ (R03458, EC 1.1.1.193). Catalysed by diaminohydroxyphosphoribosylaminopyrimidine deaminase / 5-amino-6-(5-phosphoribosylamino)uracil reductase: ribD.
Step 4: 5-Amino-6-(5'-phospho-D-ribitylamino)uracil <=> 5-Amino-6-(1-D-ribitylamino)uracil. 5-Amino-6-(5'-phospho-D-ribitylamino)uracil + H2O <=> 5-Amino-6-(1-D-ribitylamino)uracil + Orthophosphate (R07280, EC 3.1.3.104). Catalysed by FMN hydrolase / 5-amino-6-(5-phospho-D-ribitylamino)uracil phosphatase: N4264_25230.
Step 5: New starting compound: D-Ribulose 5-phosphate <=> L-3,4-Dihydroxybutan-2-one 4-phosphate. D-Ribulose 5-phosphate <=> L-3,4-Dihydroxybutan-2-one 4-phosphate + Formate (R07281, EC 4.1.99.12). Catalysed by 3,4-dihydroxy 2-butanone 4-phosphate synthase / GTP cyclohydrolase II: ribB.
Step 6: 5-Amino-6-(1-D-ribitylamino)uracil + L-3,4-Dihydroxybutan-2-one 4-phosphate <=> 6,7-Dimethyl-8-(D-ribityl)lumazine. 5-Amino-6-(1-D-ribitylamino)uracil + L-3,4-Dihydroxybutan-2-one 4-phosphate <=> 6,7-Dimethyl-8-(D-ribityl)lumazine + 2 H2O + Orthophosphate (R04457, EC 2.5.1.78). Catalysed by 6,7-dimethyl-8-ribityllumazine synthase: ribH (N4264_24005).
Step 7: 6,7-Dimethyl-8-(D-ribityl)lumazine <=> Riboflavin. 2 6,7-Dimethyl-8-(D-ribityl)lumazine <=> Riboflavin + 5-Amino-6-(1-D-ribitylamino)uracil (R00066, EC 2.5.1.9). Catalysed by riboflavin synthase: N4264_24015.
Step 8: Riboflavin <=> FMN. ATP + Riboflavin <=> ADP + FMN (R00549, EC 2.7.1.26). Catalysed by riboflavin kinase / FMN adenylyltransferase: N4264_20970.
Step 9: FMN <=> FAD. ATP + FMN <=> Diphosphate + FAD (R00161, EC 2.7.7.2). Catalysed by riboflavin kinase / FMN adenylyltransferase: N4264_20970.

[Siroheme biosynthesis, glutamyl-tRNA => siroheme (module M00846, complete in this genome)]
Step 1: L-Glutamyl-tRNA(Glu) <=> (S)-4-Amino-5-oxopentanoate. Reaction R04109 (hemA), as in step 2 of module M00121.
Step 2: (S)-4-Amino-5-oxopentanoate <=> 5-Aminolevulinate. Reaction R02272 (hemL), as in step 3 of module M00121.
Step 3: 5-Aminolevulinate <=> Porphobilinogen. Reaction R00036 (hemB), as in step 4 of module M00121.
Step 4: Porphobilinogen <=> Hydroxymethylbilane. Reaction R00084 (hemC), as in step 5 of module M00121.
Step 5: Hydroxymethylbilane <=> Uroporphyrinogen III. Reaction R03165 (N4264_01320), as in step 6 of module M00121.
Step 6: Uroporphyrinogen III <=> Precorrin 2. 2 S-Adenosyl-L-methionine + Uroporphyrinogen III <=> 2 S-Adenosyl-L-homocysteine + Precorrin 2 (R03194, EC 2.1.1.107). Catalysed by uroporphyrin-III C-methyltransferase / precorrin-2 dehydrogenase / sirohydrochlorin ferrochelatase: cysG (N4264_04365).
Step 7: Precorrin 2 <=> Sirohydrochlorin. Precorrin 2 + NAD+ <=> Sirohydrochlorin + NADH + H+ (R03947, EC 1.3.1.76). Catalysed by uroporphyrin-III C-methyltransferase / precorrin-2 dehydrogenase / sirohydrochlorin ferrochelatase: cysG.
Step 8: Sirohydrochlorin <=> Siroheme. Siroheme + 2 H+ <=> Fe2+ + Sirohydrochlorin (R02864, EC 4.99.1.4). Catalysed by uroporphyrin-III C-methyltransferase / precorrin-2 dehydrogenase / sirohydrochlorin ferrochelatase: cysG.

[Shikimate pathway, phosphoenolpyruvate + erythrose-4P => chorismate (module M00022, complete in this genome)]
Step 1: Phosphoenolpyruvate + D-Erythrose 4-phosphate <=> 2-Dehydro-3-deoxy-D-arabino-heptonate 7-phosphate. Phosphoenolpyruvate + D-Erythrose 4-phosphate + H2O <=> 2-Dehydro-3-deoxy-D-arabino-heptonate 7-phosphate + Orthophosphate (R01826, EC 2.5.1.54). Catalysed by 3-deoxy-7-phosphoheptulonate synthase: N4264_21885.
Step 2: 2-Dehydro-3-deoxy-D-arabino-heptonate 7-phosphate <=> 3-Dehydroquinate. 2-Dehydro-3-deoxy-D-arabino-heptonate 7-phosphate <=> 3-Dehydroquinate + Orthophosphate (R03083, EC 4.2.3.4). Catalysed by 3-dehydroquinate synthase: aroB (N4264_06710).
Step 3: 3-Dehydroquinate <=> 3-Dehydroshikimate. 3-Dehydroquinate <=> 3-Dehydroshikimate + H2O (R03084, EC 4.2.1.10). Catalysed by 3-dehydroquinate dehydratase II: aroQ (N4264_03800).
Step 4: 3-Dehydroshikimate <=> Shikimate. Shikimate + NADP+ <=> 3-Dehydroshikimate + NADPH + H+ (R02413, EC 1.1.1.25). Catalysed by shikimate dehydrogenase: aroE (N4264_02225).
Step 5: Shikimate <=> Shikimate 3-phosphate. ATP + Shikimate <=> ADP + Shikimate 3-phosphate (R02412, EC 2.7.1.71). Catalysed by shikimate kinase: aroK (N4264_06715).
Step 6: Shikimate 3-phosphate <=> 5-O-(1-Carboxyvinyl)-3-phosphoshikimate. Phosphoenolpyruvate + Shikimate 3-phosphate <=> Orthophosphate + 5-O-(1-Carboxyvinyl)-3-phosphoshikimate (R03460, EC 2.5.1.19). Catalysed by 3-phosphoshikimate 1-carboxyvinyltransferase: aroA (N4264_17995).
Step 7: 5-O-(1-Carboxyvinyl)-3-phosphoshikimate <=> Chorismate. 5-O-(1-Carboxyvinyl)-3-phosphoshikimate <=> Chorismate + Orthophosphate (R01714, EC 4.2.3.5). Catalysed by chorismate synthase: aroC (N4264_19750).

[Tryptophan biosynthesis, chorismate => tryptophan (module M00023, complete in this genome)]
Step 1: Chorismate <=> Anthranilate. Chorismate + Ammonia <=> Anthranilate + Pyruvate + H2O (R00985, EC 4.1.3.27). Catalysed by anthranilate synthase component I: trpE (N4264_12340); anthranilate synthase component II: N4264_12345, N4264_24345. Alternatively: Chorismate + L-Glutamine <=> Anthranilate + Pyruvate + L-Glutamate (R00986, EC 4.1.3.27). Catalysed by anthranilate synthase component I: trpE; anthranilate synthase component II: N4264_12345, N4264_24345.
Step 2: Anthranilate <=> N-(5-Phospho-D-ribosyl)anthranilate. N-(5-Phospho-D-ribosyl)anthranilate + Diphosphate <=> Anthranilate + 5-Phospho-alpha-D-ribose 1-diphosphate (R01073, EC 2.4.2.18). Catalysed by anthranilate phosphoribosyltransferase: trpD (N4264_04180).
Step 3: N-(5-Phospho-D-ribosyl)anthranilate <=> 1-(2-Carboxyphenylamino)-1-deoxy-D-ribulose 5-phosphate (R03509, EC 5.3.1.24). Catalysed by phosphoribosylanthranilate isomerase: N4264_06570, N4264_19725.
Step 4: 1-(2-Carboxyphenylamino)-1-deoxy-D-ribulose 5-phosphate <=> Indoleglycerol phosphate. 1-(2-Carboxyphenylamino)-1-deoxy-D-ribulose 5-phosphate <=> Indoleglycerol phosphate + CO2 + H2O (R03508, EC 4.1.1.48). Catalysed by indole-3-glycerol phosphate synthase: trpC (N4264_04185).
Step 5: Indoleglycerol phosphate <=> L-Tryptophan. L-Serine + Indoleglycerol phosphate <=> L-Tryptophan + D-Glyceraldehyde 3-phosphate + H2O (R02722, EC 4.2.1.20). Catalysed by tryptophan synthase alpha chain: trpA (N4264_19715); tryptophan synthase beta chain: trpB (N4264_19720).

[Glyoxylate cycle (module M00012, complete in this genome)]
Step 1: Acetyl-CoA + Oxaloacetate <=> Citrate. Citrate + CoA <=> Acetyl-CoA + H2O + Oxaloacetate (R00351, EC 2.3.3.1, 2.3.3.5). Catalysed by citrate synthase: N4264_13275, N4264_24655; 2-methylcitrate synthase: prpC (N4264_21775).
Step 2: Citrate <=> cis-Aconitate. Citrate <=> cis-Aconitate + H2O (R01325, EC 4.2.1.3). Catalysed by aconitate hydratase A / 2-methylisocitrate dehydratase: acnA (N4264_10410).
Step 3: cis-Aconitate <=> Isocitrate. Isocitrate <=> cis-Aconitate + H2O (R01900, EC 4.2.1.3). Catalysed by aconitate hydratase A / 2-methylisocitrate dehydratase: acnA.
Step 4: Isocitrate <=> Glyoxylate. Isocitrate <=> Succinate + Glyoxylate (R00479, EC 4.1.3.1). Catalysed by isocitrate/methylisocitrate lyase: aceA (N4264_02355).
Step 5: Acetyl-CoA + Glyoxylate <=> (S)-Malate. (S)-Malate + CoA <=> Acetyl-CoA + H2O + Glyoxylate (R00472, EC 2.3.3.9). Catalysed by malate synthase: aceB (N4264_02360).
Step 6: (S)-Malate <=> Oxaloacetate. (S)-Malate + NAD+ <=> Oxaloacetate + NADH + H+ (R00342, EC 1.1.1.37). Catalysed by malate dehydrogenase: N4264_21790.

[Threonine biosynthesis, aspartate => homoserine => threonine (module M00018, complete in this genome)]
Step 1: L-Aspartate <=> 4-Phospho-L-aspartate. ATP + L-Aspartate <=> ADP + 4-Phospho-L-aspartate (R00480, EC 2.7.2.4). Catalysed by bifunctional aspartokinase / homoserine dehydrogenase 1: thrA (N4264_09265), metL (N4264_23170); bifunctional diaminopimelate decarboxylase / aspartate kinase: N4264_21460.
Step 2: 4-Phospho-L-aspartate <=> L-Aspartate 4-semialdehyde. L-Aspartate 4-semialdehyde + Orthophosphate + NADP+ <=> 4-Phospho-L-aspartate + NADPH + H+ (R02291, EC 1.2.1.11). Catalysed by aspartate-semialdehyde dehydrogenase: N4264_19745.
Step 3: L-Aspartate 4-semialdehyde <=> L-Homoserine. L-Homoserine + NAD+ <=> L-Aspartate 4-semialdehyde + NADH + H+ (R01773, EC 1.1.1.3). Catalysed by bifunctional aspartokinase / homoserine dehydrogenase 1: thrA, metL. Alternatively: L-Homoserine + NADP+ <=> L-Aspartate 4-semialdehyde + NADPH + H+ (R01775, EC 1.1.1.3). Catalysed by bifunctional aspartokinase / homoserine dehydrogenase 1: thrA, metL.
Step 4: L-Homoserine <=> O-Phospho-L-homoserine. ATP + L-Homoserine <=> ADP + O-Phospho-L-homoserine (R01771, EC 2.7.1.39). Catalysed by homoserine kinase: N4264_09260.
Step 5: O-Phospho-L-homoserine <=> L-Threonine. O-Phospho-L-homoserine + H2O <=> L-Threonine + Orthophosphate (R01466, EC 4.2.3.1). Catalysed by threonine synthase: thrC (N4264_09255).

[Pantothenate biosynthesis, valine/L-aspartate => pantothenate (module M00119, complete in this genome)]
Step 1: L-Valine <=> 3-Methyl-2-oxobutanoic acid. Reaction R01214 (N4264_03700, N4264_06390), as in step 5 of module M00019.
Step 2: 3-Methyl-2-oxobutanoic acid <=> 2-Dehydropantoate. 5,10-Methylenetetrahydrofolate + 3-Methyl-2-oxobutanoic acid + H2O <=> Tetrahydrofolate + 2-Dehydropantoate (R01226, EC 2.1.2.11). Catalysed by 3-methyl-2-oxobutanoate hydroxymethyltransferase: panB (N4264_19445).
Step 3: 2-Dehydropantoate <=> (R)-Pantoate. (R)-Pantoate + NADP+ <=> 2-Dehydropantoate + NADPH + H+ (R02472, EC 1.1.1.169). Catalysed by 2-dehydropantoate 2-reductase: N4264_08495, N4264_13120.
Step 4: New starting compound: L-Aspartate <=> beta-Alanine. L-Aspartate <=> beta-Alanine + CO2 (R00489, EC 4.1.1.11). Catalysed by aspartate 1-decarboxylase: N4264_19435.
Step 5: (R)-Pantoate + beta-Alanine <=> Pantothenate. ATP + (R)-Pantoate + beta-Alanine <=> AMP + Diphosphate + Pantothenate (R02473, EC 6.3.2.1). Catalysed by pantoate--beta-alanine ligase: panC (N4264_19440).

[Leucine biosynthesis, 2-oxoisovalerate => 2-oxoisocaproate (module M00432, complete in this genome)]
Step 1: 3-Methyl-2-oxobutanoic acid + Acetyl-CoA <=> alpha-Isopropylmalate. alpha-Isopropylmalate + CoA <=> Acetyl-CoA + 3-Methyl-2-oxobutanoic acid + H2O (R01213, EC 2.3.3.13). Catalysed by 2-isopropylmalate synthase: N4264_03695, leuA (N4264_22160).
Step 2: alpha-Isopropylmalate <=> (2R,3S)-3-Isopropylmalate. alpha-Isopropylmalate <=> 2-Isopropylmaleate + H2O (R03968, EC 4.2.1.33). Catalysed by 3-isopropylmalate/(R)-2-methylmalate dehydratase large subunit: leuC (N4264_03705); 3-isopropylmalate/(R)-2-methylmalate dehydratase small subunit: leuD (N4264_03710). Then: (2R,3S)-3-Isopropylmalate <=> 2-Isopropylmaleate + H2O (R04001, EC 4.2.1.33). Catalysed by 3-isopropylmalate/(R)-2-methylmalate dehydratase large subunit: leuC; 3-isopropylmalate/(R)-2-methylmalate dehydratase small subunit: leuD.
Step 3: (2R,3S)-3-Isopropylmalate => 4-Methyl-2-oxopentanoate. (2R,3S)-3-Isopropylmalate + NAD+ <=> (2S)-2-Isopropyl-3-oxosuccinate + NADH + H+ (R04426, EC 1.1.1.85). Catalysed by 3-isopropylmalate dehydrogenase: leuB (N4264_03715). Then: 4-Methyl-2-oxopentanoate + CO2 <=> (2S)-2-Isopropyl-3-oxosuccinate (R01652). Non-enzymatic.

[dTDP-L-Rha biosynthesis, Glc-1P => dTDP-L-Rha (module M00793, complete in this genome)]
Step 1: D-Glucose 1-phosphate <=> dTDP-glucose. dTTP + D-Glucose 1-phosphate <=> Diphosphate + dTDP-glucose (R02328, EC 2.7.7.24). Catalysed by glucose-1-phosphate thymidylyltransferase: rfbA (N4264_20765).
Step 2: dTDP-glucose <=> dTDP-4-oxo-6-deoxy-D-glucose. dTDP-glucose <=> dTDP-4-oxo-6-deoxy-D-glucose + H2O (R06513, EC 4.2.1.46). Catalysed by dTDP-glucose 4,6-dehydratase: rfbB (N4264_20770).
Step 3: dTDP-4-oxo-6-deoxy-D-glucose <=> dTDP-4-dehydro-beta-L-rhamnose (R06514, EC 5.1.3.13). Catalysed by dTDP-4-dehydrorhamnose 3,5-epimerase: rfbC (N4264_20760).
Step 4: dTDP-4-dehydro-beta-L-rhamnose <=> dTDP-L-rhamnose. dTDP-L-rhamnose + NADP+ <=> dTDP-4-dehydro-beta-L-rhamnose + NADPH + H+ (R02777, EC 1.1.1.133). Catalysed by dTDP-4-dehydrorhamnose reductase: rfbD (N4264_20755).

[Ubiquinone biosynthesis, prokaryotes, chorismate (+ polyprenyl-PP) => ubiquinol (module M00117, partly present)]
Step 1: Chorismate <=> 4-Hydroxybenzoate. 4-Hydroxybenzoate + Pyruvate <=> Chorismate (R01302, EC 4.1.3.40). Catalysed by chorismate lyase / 3-hydroxybenzoate synthase: N4264_03405.
Step 2: 4-Hydroxybenzoate + all-trans-Polyprenyl diphosphate <=> 4-Hydroxy-3-polyprenylbenzoate. all-trans-Polyprenyl diphosphate + 4-Hydroxybenzoate <=> 4-Hydroxy-3-polyprenylbenzoate + Diphosphate (R05000, EC 2.5.1.39). Catalysed by 4-hydroxybenzoate polyprenyltransferase: ubiA (N4264_00480).
Step 3: 4-Hydroxy-3-polyprenylbenzoate <=> 2-Polyprenylphenol. 2-Polyprenylphenol + CO2 <=> 4-Hydroxy-3-polyprenylbenzoate (R04985, EC 4.1.1.98). Catalysed by 4-hydroxy-3-polyprenylbenzoate decarboxylase: N4264_12875.
Step 4: 2-Polyprenylphenol <=> 2-Polyprenyl-6-hydroxyphenol. Reaction R08768. No gene is listed for this step.
Step 5: 2-Polyprenyl-6-hydroxyphenol <=> 2-Polyprenyl-6-methoxyphenol. 2-Polyprenyl-6-hydroxyphenol + S-Adenosyl-L-methionine <=> 2-Polyprenyl-6-methoxyphenol + S-Adenosyl-L-homocysteine (R08769, EC 2.1.1.222). Catalysed by 2-polyprenyl-6-hydroxyphenyl methylase / 3-demethylubiquinone-9 3-methyltransferase: ubiG (N4264_10520), ubiG (N4264_13540).
Step 6: 2-Polyprenyl-6-methoxyphenol <=> 2-Methoxy-6-all-trans-polyprenyl-1,4-benzoquinol. 2-Polyprenyl-6-methoxyphenol + Oxygen <=> 2-Methoxy-6-all-trans-polyprenyl-1,4-benzoquinol + H2O (R12658, EC 1.14.13.-). Catalysed by 2-octaprenyl-6-methoxyphenol hydroxylase: ubiH (N4264_22220).
Step 7: 2-Methoxy-6-all-trans-polyprenyl-1,4-benzoquinol <=> 5-Methoxy-2-methyl-3-(all-trans-polyprenyl)benzene-1,4-diol. S-Adenosyl-L-methionine + 2-Methoxy-6-all-trans-polyprenyl-1,4-benzoquinol <=> S-Adenosyl-L-homocysteine + 5-Methoxy-2-methyl-3-(all-trans-polyprenyl)benzene-1,4-diol (R09737, EC 2.1.1.201). Catalysed by demethylmenaquinone methyltransferase / 2-methoxy-6-polyprenyl-1,4-benzoquinol methylase: ubiE (N4264_02665).
Step 8: 5-Methoxy-2-methyl-3-(all-trans-polyprenyl)benzene-1,4-diol <=> 3-Demethylubiquinol. 5-Methoxy-2-methyl-3-(all-trans-polyprenyl)benzene-1,4-diol + Reduced acceptor + Oxygen <=> 3-Demethylubiquinol + Acceptor + H2O (R12067, EC 1.14.99.60). Catalysed by 3-demethoxyubiquinol 3-hydroxylase: N4264_22215; 3-demethoxyubiquinol 3-hydroxylase: coq7 (N4264_04210), N4264_06185.
Step 9: 3-Demethylubiquinol <=> Ubiquinol. S-Adenosyl-L-methionine + 3-Demethylubiquinol <=> S-Adenosyl-L-homocysteine + Ubiquinol (R12657, EC 2.1.1.64). Catalysed by 2-polyprenyl-6-hydroxyphenyl methylase / 3-demethylubiquinone-9 3-methyltransferase: ubiG.

[C5 isoprenoid biosynthesis, non-mevalonate pathway (module M00096, partly present)]
Step 1: D-Glyceraldehyde 3-phosphate + Pyruvate <=> 1-Deoxy-D-xylulose 5-phosphate. Pyruvate + D-Glyceraldehyde 3-phosphate <=> 1-Deoxy-D-xylulose 5-phosphate + CO2 (R05636, EC 2.2.1.7). Catalysed by 1-deoxy-D-xylulose-5-phosphate synthase: dxs (N4264_07060).
Step 2: 1-Deoxy-D-xylulose 5-phosphate <=> 2-C-Methyl-D-erythritol 4-phosphate. 2-C-Methyl-D-erythritol 4-phosphate + NADP+ <=> 1-Deoxy-D-xylulose 5-phosphate + NADPH + H+ (R05688, EC 1.1.1.267). Catalysed by 1-deoxy-D-xylulose-5-phosphate reductoisomerase: N4264_18875.
Step 3: 2-C-Methyl-D-erythritol 4-phosphate <=> 4-(Cytidine 5'-diphospho)-2-C-methyl-D-erythritol. 2-C-Methyl-D-erythritol 4-phosphate + CTP <=> 4-(Cytidine 5'-diphospho)-2-C-methyl-D-erythritol + Diphosphate (R05633, EC 2.7.7.60). Catalysed by 2-C-methyl-D-erythritol 4-phosphate cytidylyltransferase: ispD (N4264_08770).
Step 4: 4-(Cytidine 5'-diphospho)-2-C-methyl-D-erythritol <=> 2-Phospho-4-(cytidine 5'-diphospho)-2-C-methyl-D-erythritol. 4-(Cytidine 5'-diphospho)-2-C-methyl-D-erythritol + ATP <=> 2-Phospho-4-(cytidine 5'-diphospho)-2-C-methyl-D-erythritol + ADP (R05634, EC 2.7.1.148). Catalysed by 4-diphosphocytidyl-2-C-methyl-D-erythritol kinase: ispE (N4264_22190).
Step 5: 2-Phospho-4-(cytidine 5'-diphospho)-2-C-methyl-D-erythritol <=> 2-C-Methyl-D-erythritol 2,4-cyclodiphosphate. 2-Phospho-4-(cytidine 5'-diphospho)-2-C-methyl-D-erythritol <=> 2-C-Methyl-D-erythritol 2,4-cyclodiphosphate + CMP (R05637, EC 4.6.1.12). Catalysed by 2-C-methyl-D-erythritol 2,4-cyclodiphosphate synthase: ispF (N4264_08775).
Step 6: 2-C-Methyl-D-erythritol 2,4-cyclodiphosphate <=> 1-Hydroxy-2-methyl-2-butenyl 4-diphosphate. 2-C-Methyl-D-erythritol 2,4-cyclodiphosphate + 2 Reduced ferredoxin <=> 1-Hydroxy-2-methyl-2-butenyl 4-diphosphate + H2O + 2 Oxidized ferredoxin (R08689, EC 1.17.7.1). Catalysed by (E)-4-hydroxy-3-methylbut-2-enyl-diphosphate synthase: ispG (N4264_12100). Alternatively: 1-Hydroxy-2-methyl-2-butenyl 4-diphosphate + H2O + Oxidized flavodoxin <=> 2-C-Methyl-D-erythritol 2,4-cyclodiphosphate + Reduced flavodoxin (R10859, EC 1.17.7.3). Catalysed by (E)-4-hydroxy-3-methylbut-2-enyl-diphosphate synthase: ispG.
Step 7: 1-Hydroxy-2-methyl-2-butenyl 4-diphosphate <=> Isopentenyl diphosphate. 1-Hydroxy-2-methyl-2-butenyl 4-diphosphate + 2 Reduced ferredoxin + 2 H+ <=> Isopentenyl diphosphate + 2 Oxidized ferredoxin + H2O (R05884, EC 1.17.7.4). Catalysed by 4-hydroxy-3-methylbut-2-en-1-yl diphosphate reductase: ispH (N4264_20955).
